Path2Models BMID000000142738: Tyrosine metabolism
Organism: Ruminococcus obeum A2-162
4 reactions and 3 genes.
The model assigns no subsystems; reactions are grouped by the KEGG pathway of their KEGG reaction, so a group may be only a fragment of its pathway. Arrows are two-way because the pipeline did not curate directions.

1. 3,4-dihydroxyphenylethyleneglycol:NAD+ oxidoreductase (MNXR111_i), EC 1.1.1.1
   3,4-dihydroxyphenylethyleneglycol + NAD(+) <-> H(+) + NADH(2-) + 3,4-dihydroxymandelaldehyde  (intracellular)
   Genes: CK5_15330

2. L-tyrosine:2-oxoglutarate aminotransferase (MNXR32524_i), EC 2.6.1.1, 2.6.1.5, 2.6.1.57, 2.6.1.9
   2-oxoglutarate + L-tyrosine zwitterion <-> 3-(4-hydroxyphenyl)pyruvate + L-glutamate  (intracellular)
   Genes: CK5_15300 or CK5_16760

3. L-Tyrosine:oxygen oxidoreductase (deaminating) (MNXR14134_i), EC 1.4.3.2
   H(+) + H2O + dioxygen + L-tyrosine zwitterion <-> H(+) + NH4(+) + 3-(4-hydroxyphenyl)pyruvate + hydrogen peroxide  (intracellular)
   Genes: CK5_15300 or CK5_16760

4. L-tyrosine:pyruvate aminotransferase (MNXR18726_i), EC 2.6.1.58
   pyruvate + L-tyrosine zwitterion <-> 3-(4-hydroxyphenyl)pyruvate + L-alanine zwitterion  (intracellular)
   Genes: CK5_15300 or CK5_16760

Genes: CK5_15330, CK5_15300, CK5_16760